superpathway of cholesterol degradation I (cholesterol oxidase) in an organism or community that the file does not name
Subsystem of Generated from BioCyc Pathway/Genome Database (eriwitt/SBMLComp), a genome-scale metabolic model of an organism or community that the file does not name. It holds 3 reactions and 4 genes.
The model file names no subsystems; reactions are grouped by the subsystem or pathway that their identifiers have in BiGG, VMH, KEGG or MetaCyc, so a group may be only a fragment of its pathway.

reaction | equation | compartment | EC | gene rule | PMID
acetyl-CoA C-acyltransferase | 3-oxo-4-pregnene-20-carboxyl-CoA + acetyl-CoA <=> 3,22-dioxochol-4-en-24-oyl-CoA + CoA | CCO-CYTOSOL | 2.3.1.16 | (SFUM_RS11785) or (SFUM_RS18500) or (SFUM_RS07285) | -
3-oxocholest-4-en-26-oate:CoA ligase | (25S)-3-oxocholest-4-en-26-oate + ATP + CoA => (25S)-3-oxocholest-4-en-26-oyl-CoA + AMP + diphosphate | CCO-CYTOSOL | 6.2.1.42 | SFUM_RS10175 | -
3-[(3aS,4S,7aS)-7a-methyl-1,5-dioxo-octahydro-1H-inden-4-yl]propanoyl-CoA ligase | 3-[(3aS,4S,7aS)-7a-methyl-1,5-dioxo-octahydro-1H-inden-4-yl]propanoate + ATP + CoA => 3-[(3aS,4S,7aS)-7a-methyl-1,5-dioxo-octahydro-1H-inden-4-yl]propanoyl-CoA + AMP + diphosphate | CCO-CYTOSOL | 6.2.1.41 | SFUM_RS10175 | -